# Valine, leucine and isoleucine biosynthesis - Helicobacter pylori UM037
KEGG pathway hpyi00290
Organism: Helicobacter pylori UM037 (Prokaryotes > Bacteria > Campylobacterota > Helicobacter)
The steps and any description are KEGG's general ones. This genome's genes are matched to them by orthology.
Class: Metabolism > Amino acid metabolism

Valine/isoleucine biosynthesis, pyruvate => valine / 2-oxobutanoate => isoleucine (module M00019, partly present):
Step 1: Pyruvate => (S)-2-Acetolactate. Reaction R00226. No gene is listed for this step.
Step 2: (S)-2-Acetolactate <=> 3-Hydroxy-3-methyl-2-oxobutanoic acid (R05071, EC 1.1.1.86). Catalysed by ketol-acid reductoisomerase: K750_10025.
Step 3: 3-Hydroxy-3-methyl-2-oxobutanoic acid <=> (R)-2,3-Dihydroxy-3-methylbutanoate. (R)-2,3-Dihydroxy-3-methylbutanoate + NADP+ <=> 3-Hydroxy-3-methyl-2-oxobutanoic acid + NADPH + H+ (R04440, EC 1.1.1.86). Catalysed by ketol-acid reductoisomerase: K750_10025.
  Alternative to steps 2-3: (S)-2-Acetolactate => (R)-2,3-Dihydroxy-3-methylbutanoate. (R)-2,3-Dihydroxy-3-methylbutanoate + NADP+ <=> (S)-2-Acetolactate + NADPH + H+ (R04439, EC 1.1.1.86). Catalysed by ketol-acid reductoisomerase: K750_10025.
Step 4: (R)-2,3-Dihydroxy-3-methylbutanoate => 3-Methyl-2-oxobutanoic acid. Reaction R04441. No gene is listed for this step.
Step 5: 3-Methyl-2-oxobutanoic acid => L-Valine. L-Valine + 2-Oxoglutarate <=> 3-Methyl-2-oxobutanoic acid + L-Glutamate (R01214, EC 2.6.1.42). Catalysed by branched-chain amino acid aminotransferase: K750_00815.
Step 6: New starting compound: 2-Oxobutanoate => (S)-2-Aceto-2-hydroxybutanoate. Reaction R08648. No gene is listed for this step.
Step 7: (S)-2-Aceto-2-hydroxybutanoate <=> (R)-3-Hydroxy-3-methyl-2-oxopentanoate (R05069, EC 1.1.1.86). Catalysed by ketol-acid reductoisomerase: K750_10025.
Step 8: (R)-3-Hydroxy-3-methyl-2-oxopentanoate <=> (R)-2,3-Dihydroxy-3-methylpentanoate. (R)-2,3-Dihydroxy-3-methylpentanoate + NADP+ <=> (R)-3-Hydroxy-3-methyl-2-oxopentanoate + NADPH + H+ (R05068, EC 1.1.1.86). Catalysed by ketol-acid reductoisomerase: K750_10025.
Step 9: (R)-2,3-Dihydroxy-3-methylpentanoate => (S)-3-Methyl-2-oxopentanoic acid. Reaction R05070. No gene is listed for this step.
Step 10: (S)-3-Methyl-2-oxopentanoic acid => L-Isoleucine. L-Isoleucine + 2-Oxoglutarate <=> (S)-3-Methyl-2-oxopentanoic acid + L-Glutamate (R02199, EC 2.6.1.42). Catalysed by branched-chain amino acid aminotransferase: K750_00815.

Further reactions:
  L-Leucine <=> 4-Methyl-2-oxopentanoate. L-Leucine + 2-Oxoglutarate <=> 4-Methyl-2-oxopentanoate + L-Glutamate (R01090, EC 2.6.1.42). Catalysed by branched-chain amino acid aminotransferase: K750_00815.
